Pathway: Glutathione metabolism - Rhodococcus sp. M8-50
KEGG pathway rhos00480
Organism: Rhodococcus sp. M8-50 (Prokaryotes > Bacteria > Actinomycetota > Rhodococcus)
Projected from a reference pathway through KEGG orthologs, so not all of it need apply to this organism.
Only part of this genome's gene assignments is listed here.
Class: Metabolism > Metabolism of other amino acids

Reactions
  L-Glutamate => gamma-L-Glutamyl-L-cysteine. ATP + L-Glutamate + L-Cysteine <=> ADP + Orthophosphate + gamma-L-Glutamyl-L-cysteine (R00894, EC 6.3.2.2). Catalysed by glutamate---cysteine ligase: egtA (QWW67_24860).
  Glutathione => Glutathione disulfide. Hydrogen peroxide + 2 Glutathione <=> Glutathione disulfide + 2 H2O (R00274, EC 1.11.1.9). Catalysed by glutathione peroxidase: QWW67_22535.
  Glutathione => Cys-Gly + L-Glutamate. Glutathione + H2O <=> Cys-Gly + L-Glutamate (R00494, EC 3.4.19.13). Catalysed by gamma-glutamyltranspeptidase / glutathione hydrolase: QWW67_16540.
  Cys-Gly => Glycine + L-Cysteine. Cys-Gly + H2O <=> L-Cysteine + Glycine (R00899, EC 3.4.11.2). Catalysed by aminopeptidase N: pepN (QWW67_00530), pepN (QWW67_04615).
  Glutathione + L-Amino acid => (5-L-Glutamyl)-L-amino acid + Cys-Gly. Glutathione + L-Amino acid <=> Cys-Gly + (5-L-Glutamyl)-L-amino acid (R01262, EC 2.3.2.2). Catalysed by gamma-glutamyltranspeptidase / glutathione hydrolase: QWW67_16540.
  R-S-Glutathione => R-S-Cysteinylglycine + L-Glutamate. R-S-Glutathione + H2O <=> R-S-Cysteinylglycine + L-Glutamate (R03916, EC 2.3.2.2). Catalysed by gamma-glutamyltranspeptidase / glutathione hydrolase: QWW67_16540.
  R-S-Cysteinylglycine => S-Substituted L-cysteine + Glycine. R-S-Cysteinylglycine + H2O <=> S-Substituted L-cysteine + Glycine (R04951, EC 3.4.11.2). Catalysed by aminopeptidase N: pepN.
  NADP+ => NADPH. 6-Phospho-D-gluconate + NADP+ <=> D-Ribulose 5-phosphate + CO2 + NADPH + H+ (R01528, EC 1.1.1.44). Catalysed by 6-phosphogluconate dehydrogenase: gndA (QWW67_03705).
  NADP+ => NADPH. beta-D-Glucose 6-phosphate + NADP+ <=> D-Glucono-1,5-lactone 6-phosphate + NADPH + H+ (R02736, EC 1.1.1.363, 1.1.1.49). Catalysed by glucose-6-phosphate 1-dehydrogenase: zwf (QWW67_02960), zwf (QWW67_15860).
